One subsystem of NL_bin_6_pep (JianfengLiu1/Biohydrogen_GEMs_iMeta), a genome-scale metabolic model of an organism or community that the file does not name: 1 reaction.
The model file names no subsystems; reactions are grouped by the subsystem or pathway that their identifiers have in BiGG, VMH, KEGG or MetaCyc, so a group may be only a fragment of its pathway.

Boundary reactions, cytosol, leaves the system: 4-Hydroxy-benzyl alcohol.

Subsystem: Intracellular demand